Organism: Homo sapiens
Category: Metabolite Pathway / Metabolic

## Reactions
1. NADH + Dihydroxyacetone phosphate + Hydrogen Ion => NAD + Glycerol 3-phosphate; catalysed by Glycerol-3-phosphate dehydrogenase [NAD(+)], cytoplasmic (GPD1)
2. Palmityl-CoA + Glycerol 3-phosphate => Coenzyme A + LPA(16:0/0:0); catalysed by Glycerol-3-phosphate acyltransferase 1, mitochondrial (GPAM)
3. Nervonoyl-CoA + LPA(16:0/0:0) => Coenzyme A + PA(16:0/24:1(15Z)); catalysed by 1-acyl-sn-glycerol-3-phosphate acyltransferase alpha (AGPAT1)
4. Water + PA(16:0/24:1(15Z)) => DG(16:0/24:1(15Z)/0:0) + Phosphate; catalysed by Phosphatidate phosphatase LPIN1 (LPIN1)
5. DG(16:0/24:1(15Z)/0:0) + Oleoyl-CoA => Coenzyme A + TG(16:0/24:1(15Z)/18:1(9Z)); catalysed by Diacylglycerol O-acyltransferase 1 (DGAT1)

## Linked pathways
Glycolysis via Dihydroxyacetone phosphate

## Proteins
Glycerol-3-phosphate acyltransferase 1, mitochondrial (GPAM, Q9HCL2); Glycerol-3-phosphate dehydrogenase [NAD(+)], cytoplasmic (GPD1, P21695); 1-acyl-sn-glycerol-3-phosphate acyltransferase alpha (AGPAT1, Q99943); Diacylglycerol O-acyltransferase 1 (DGAT1, O75907); Phosphatidate phosphatase LPIN1 (LPIN1, Q14693)

## Metabolites
Coenzyme A; DG(16:0/24:1(15Z)/0:0); Dihydroxyacetone phosphate; Glycerol 3-phosphate; Hydrogen Ion; LPA(16:0/0:0); NAD; NADH; Nervonoyl-CoA; Oleoyl-CoA; PA(16:0/24:1(15Z)); Palmityl-CoA; Phosphate; TG(16:0/24:1(15Z)/18:1(9Z)); Water

## Summary
A triglyceride (TG, triacylglycerol, TAG, or triacylglyceride) is an ester derived from glycerol and three fatty acids. Triglycerides are the main constituents of body fat in humans and other animals, as well as vegetable fat. They are also present in the blood to enable the bidirectional transference of adipose fat and blood glucose from the liver, and are a major component of human skin oils. (Wikipedia) De novo biosynthesis of triglycerides is also known as the phosphatidic acid pathway, and it is mainly associated with the liver and adipose tissue. All membrane-localized enzymes are coloured dark green in the image. First, dihydroxyacetone phosphate (or glycerone phosphate) from glycolysis is used by the cytosolic enzyme glycerol-3-phosphate dehydrogenase [NAD(+)] to synthesize sn-glycerol 3-phosphate. Second, the mitochondrial outer membrane enzyme glycerol-3-phosphate acyltransferase esterifies an acyl-group to the sn-1 position of sn-glycerol 3-phosphate to form 1-acyl-sn-glycerol 3-phosphate (lysophosphatidic acid or LPA). The next three steps are localized to the endoplasmic reticulum membrane. The enzyme 1-acyl-sn-glycerol-3-phosphate acyltransferase converts LPA into phosphatidic acid (1,2-diacyl-sn-glycerol 3-phosphate) by esterifying an acyl-group to the sn-2 position of the glycerol backbone. Next, magnesium-dependent phosphatidate phosphatase catalyzes the conversion of phosphatidic acid into diacylglycerol. Last, the enzyme diacylglycerol O-acyltransferase synthesizes triacylglycerol from diacylglycerol and a fatty acyl-CoA.

## References
PMID 18238778, PMID 21873652, PMID 16214399, PMID 8944226, PMID 24549054, PMID 7772607, PMID 14702039, PMID 17974005

Pathway: De Novo Triacylglycerol Biosynthesis TG(16:0/24:1(15Z)/18:1(9Z)) (SMP0017933, PW018808)